One subsystem of iSSON_1240 (pascalaldo/bigg_models_data), a genome-scale metabolic model of an organism or community that the file does not name: 22 reactions and 23 genes.

- Phosphoenolpyruvate + D-Erythrose 4-phosphate + H2O -> 2-Dehydro-3-deoxy-D-arabino-heptonate 7-phosphate + Phosphate in the cytosol. 3-deoxy-D-arabino-heptulosonate 7-phosphate synthetase (EC 2.5.1.54), encoded by SSON_2752 or SSON_0706 or SSON_1455.
- 2-Dehydro-3-deoxy-D-arabino-heptonate 7-phosphate -> 3-Dehydroquinate + Phosphate in the cytosol. 3-dehydroquinate synthase (EC 4.2.3.4), encoded by SSON_3520.
- 3-Dehydroquinate -> H2O + 3-Dehydroshikimate in the cytosol. 3-dehydroquinate dehydratase, irreversible (EC 4.2.1.10), encoded by SSON_1461.
- NADPH + 3-Dehydroshikimate + H+ <-> NADP+ + Shikimate in the cytosol. shikimate dehydrogenase (EC 1.1.1.25, 1.1.1.282), encoded by SSON_1462 or SSON_3422.
- ATP + Shikimate -> Shikimate 5-phosphate + ADP + H+ in the cytosol. shikimate kinase (EC 2.7.1.71), encoded by SSON_3521 or SSON_0364.
- Shikimate 5-phosphate + Phosphoenolpyruvate <-> 5-O-(1-Carboxyvinyl)-3-phosphoshikimate + Phosphate in the cytosol. 3-phosphoshikimate 1-carboxyvinyltransferase (EC 2.5.1.19), encoded by SSON_0909.
- 5-O-(1-Carboxyvinyl)-3-phosphoshikimate -> chorismate + Phosphate in the cytosol. chorismate synthase (EC 4.2.3.5), encoded by SSON_2387.
- L-Glutamine + chorismate -> Anthranilate + Pyruvate + H+ + L-Glutamate in the cytosol. anthranilate synthase (EC 4.1.3.27), encoded by SSON_1880 and SSON_1879.
- Anthranilate + Acetyl-CoA -> N-Acetylanthranilate + CoA in the cytosol. acetyl-CoA:anthranilate acetyltransferase, encoded by SSON_1662.
- Anthranilate + 5-Phospho-alpha-D-ribose 1-diphosphate -> N-(5-Phospho-D-ribosyl)anthranilate + Diphosphate in the cytosol. anthranilate phosphoribosyltransferase (EC 2.4.2.18), encoded by SSON_1880.
- N-(5-Phospho-D-ribosyl)anthranilate -> 1-(2-Carboxyphenylamino)-1-deoxy-D-ribulose 5-phosphate in the cytosol. phosphoribosylanthranilate isomerase (irreversible) (EC 5.3.1.24), encoded by SSON_1881.
- 1-(2-Carboxyphenylamino)-1-deoxy-D-ribulose 5-phosphate + H+ -> CO2 + C'-(3-Indolyl)-glycerol 3-phosphate + H2O in the cytosol. indole-3-glycerol-phosphate synthase (EC 4.1.1.48), encoded by SSON_1881.
- C'-(3-Indolyl)-glycerol 3-phosphate + L-Serine -> L-Tryptophan + Glyceraldehyde 3-phosphate + H2O in the cytosol. tryptophan synthase (indoleglycerol phosphate) (EC 4.2.1.20), encoded by SSON_1883 and SSON_1882.
- C'-(3-Indolyl)-glycerol 3-phosphate -> Glyceraldehyde 3-phosphate + Indole in the cytosol. tryptophan synthase (indoleglycerol phosphate) (EC 4.1.2.8, 4.2.1.20), encoded by SSON_1883 and SSON_1882.
- Indole + L-Serine -> L-Tryptophan + H2O in the cytosol. tryptophan synthase (indole) (EC 4.2.1.122, 4.2.1.20), encoded by SSON_1883 and SSON_1882.
- L-Phenylalanine + 2-Oxoglutarate <-> Phenylpyruvate + L-Glutamate in the cytosol. phenylalanine transaminase (EC 2.6.1.1, 2.6.1.5, 2.6.1.57), encoded by SSON_4234 or SSON_0931 or SSON_3941.
- L-Tyrosine + 2-Oxoglutarate <-> L-Glutamate + 3-(4-Hydroxyphenyl)pyruvate in the cytosol. tyrosine transaminase (EC 2.6.1.1, 2.6.1.5, 2.6.1.57), encoded by SSON_4234 or SSON_0931.
- chorismate -> Prephenate in the cytosol. chorismate mutase (EC 5.4.99.5), encoded by SSON_2750 or SSON_2751.
- NAD+ + Prephenate -> CO2 + 3-(4-Hydroxyphenyl)pyruvate + NADH in the cytosol. prephenate dehydrogenase (EC 1.3.1.12), encoded by SSON_2751.
- Prephenate + H+ -> CO2 + Phenylpyruvate + H2O in the cytosol. prephenate dehydratase (EC 4.2.1.51, 4.2.1.91), encoded by SSON_2750.
- Quinate + NAD+ <-> 3-Dehydroquinate + NADH + 2 H+ in the cytosol. Quinate dehydrogenase (EC 1.1.1.24, 1.1.1.282), encoded by SSON_1462.
- H2O + Phosphotyrosine -> L-Tyrosine + Phosphate in the periplasm. phospho-L-tyrosine phosphatase (periplasmic), encoded by SSON_4235.

Subsystem: Tyrosine, Tryptophan, and Phenylalanine Metabolism